Methanosarcina_barkeri_str._fusaro_SEED_model (dengxiao01/model_contorl): Reactions with no subsystem
Organism: Methanosarcina barkeri str. Fusaro
155 reactions and 44 genes.

reaction | equation | compartment | EC | gene rule | PMID
mnxr01c2 | PMF <=> H(+) | extracellular region | - | none (spontaneous) | -
mnxr01c3 | PMF <=> H(+) | cytoplasm | - | none (spontaneous) | -
mnxr110012c3 | (S)-5-hydroxyisourate + H2O => (R)-allantoin + CO2 | cytoplasm | - | none (spontaneous) | -
mnxr123343c3 | glycine + L-methionine <=> glycyl-L-methionine + H2O | cytoplasm | 3.4.13.18 | peg.1322 or peg.2756 or peg.3534 | -
mnxr123346c3 | L-alanine + glycine <=> L-alanylglycine + H2O | cytoplasm | 3.4.11.1, 3.4.11.2, 3.4.13.18, 3.4.13.19 | peg.1322 or peg.2756 or peg.3534 | -
mnxr123347c3 | L-alanine + L-histidine <=> L-alanyl-L-histidine + H2O | cytoplasm | 3.4.13.18 | peg.1322 or peg.2756 or peg.3534 | -
mnxr123348c3 | L-alanine + L-leucine <=> L-alanyl-L-leucine + H2O | cytoplasm | 3.4.13.18 | peg.1322 or peg.2756 or peg.3534 | -
mnxr134335c3 | (2S)-2-acetolactate + H(+) => ACTN + CO2 | cytoplasm | 4.1.1.5 | peg.2313 and peg.2314 | -
mnxr134815c3 | fa1 + ATP + CoA => diphosphate + fa1coa + AMP | cytoplasm | 6.2.1.3 | peg.1743 or peg.383 | -
mnxr134816c3 | ATP + fa4 + CoA => diphosphate + fa4coa + AMP | cytoplasm | 6.2.1.3 | peg.1743 or peg.383 | -
mnxr134817c3 | fa3 + ATP + CoA => diphosphate + fa3coa + AMP | cytoplasm | 6.2.1.3 | peg.1743 or peg.383 | -
mnxr134818c3 | fa6 + ATP + CoA => diphosphate + fa6coa + AMP | cytoplasm | 6.2.1.3 | peg.1743 or peg.383 | -
mnxr134819c3 | ATP + fa12 + CoA => diphosphate + fa12coa + AMP | cytoplasm | 6.2.1.3 | peg.1743 or peg.383 | -
mnxr134949c3 | fa12coa + ACP <=> CoA + 14-methyl-hexa-decanoyl-ACP | cytoplasm | 2.3.1.0 | - | -
mnxr136203c3 | fa12coa + sn-glycerol 3-phosphate => CoA + 1-anteisoheptadecanoyl-sn-glycerol 3-phosphate | cytoplasm | 2.3.1.15 | - | -
mnxr136211c3 | fa12coa + 1-anteisoheptadecanoyl-sn-glycerol 3-phosphate => 1,2-dianteisoheptadecanoyl-sn-glycerol 3-phosphate + CoA | cytoplasm | 2.3.1.51 | - | -
mnxr136217c3 | CTP + 1,2-dianteisoheptadecanoyl-sn-glycerol 3-phosphate <=> diphosphate + CDP-1,2-dianteisoheptadecanoylglycerol | cytoplasm | 2.7.7.41 | - | -
mnxr136223c3 | L-serine + CDP-1,2-dianteisoheptadecanoylglycerol => CMP + Dianteisoheptadecanoylphosphatidylserine | cytoplasm | 2.7.8.8 | peg.394 | -
mnxr136229c3 | Dianteisoheptadecanoylphosphatidylserine <=> CO2 + Dianteisoheptadecanoylphosphatidylethanolamine | cytoplasm | 4.1.1.65 | peg.395 | -
reac755B6AE4 | 0.140267 UTP + 0.00556904 (S)-S-adenosyl-L-methionine + 0.209101 GTP + 0.129877 CTP + 0.00556904 adenosylcob(III)alamin + 0.500058 L-alanine + 0.00556904 FAD + 0.333546 L-lysine + 0.438657 L-leucine + 0.0926226 L-histidine + 0.234679 L-asparagine + 0.234679 L-aspartate + 0.0290879 di-trans,octa-cis-undecaprenyl diphosphate + 0.215426 L-proline + 0.00556904 spermidine + 0.00556904 Ca(2+) + 0.246647 L-threonine + 0.00556904 pyridoxal 5'-phosphate + 0.411598 L-valine + 0.00556904 2-demethylmenaquinone-8 + 0.00556904 Mn(2+) + 0.00556904 riboflavin + 0.0142775 dATP + 0.595803 glycine + 0.00921821 dGTP + 0.00921821 dCTP + 0.256013 L-glutamine + 0.0142775 dTTP + 40.1701 ATP + 0.0290879 core oligosaccharide lipid A + 0.00556904 menaquinone-8 + DNA replication + 0.00556904 sulfate + 0.00556904 NADP(+) + 0.00556904 Mg(2+) + 0.00556904 Fe(2+) + 0.00556904 Fe(3+) + 0.00556904 CoA + 0.282551 L-isoleucine + 0.00556904 Zn(2+) + 0.0425629 Dianteisoheptadecanoylphosphatidylethanolamine + 0.0425629 Diisoheptadecanoylphosphatidylethanolamine + 0.00556904 Cu(2+) + 0.0425629 phosphatidylethanolamine dioctadecanoyl + 0.00556904 chloride + 0.209702 L-serine + 0.0889802 L-cysteine + 0.149341 L-methionine + 0.288275 L-arginine + 0.00556904 ACP + 0.256013 L-glutamate + 0.0551573 L-tryptophan + 0.180562 L-phenylalanine + 0.0290879 Peptidoglycan polymer (n subunits) + 0.134251 L-tyrosine + Protein biosynthesis + RNA transcription + 0.00556904 NAD(+) + 0.00556904 Co(2+) + 0.00556904 K(+) + 34.7965 H2O => BIOMASS + 0.602391 diphosphate + 0.00556904 5,6-dimethylbenzimidazole + 0.00556904 apo-ACP + 40 ADP + 0.0290879 Peptidoglycan polymer (n-1 subunits) + 0.00556904 cob(I)inamide + 39.9944 phosphate | cytoplasm | - | - | -
mnxr144688c3 | di-trans,octa-cis-undecaprenyl diphosphate + Peptidoglycan polymer (n subunits) <=> Peptidoglycan polymer (n-1 subunits) + di-trans-octa-cis-undecaprenyl diphospho-[N-acetyl-alpha-D-glucosaminyl-(1->4)]-N-acetyl-alpha-D-muramoyl-L-alanyl-D-glutamyl-meso-2,6-diaminopimeloyl-D-alanyl-D-alanine | cytoplasm | - | - | -
mnxr152179c3 | ATP + NH4(+) + di-trans-octa-cis-undecaprenyl diphospho-[N-acetyl-alpha-D-glucosaminyl-(1->4)]-N-acetyl-alpha-D-muramoyl-L-alanyl-D-glutamyl-meso-2,6-diaminopimeloyl-D-alanyl-D-alanine => ADP + undecaprenyldiphospho-N-acetyl-(N-acetyl-D-glucosaminyl)muramoyl-L-alanyl-D-glutaminyl-meso-2,6-diaminopimeloyl-D-alanyl-D-alanine + phosphate | cytoplasm | 6.3.1.2 | peg.1757 or peg.906 | -
mnxr136256c3 | CMP + Dianteisoheptadecanoylphosphatidylglycerophosphate <=> sn-glycerol 3-phosphate + CDP-1,2-dianteisoheptadecanoylglycerol | cytoplasm | 2.7.8.5 | peg.1257 or peg.1788 | -
mnxr135938c3 | CMP + Phosphatidylglycerophosphate (ditetradecanoyl, n-C14:0) <=> sn-glycerol 3-phosphate + CDP-1,2-ditetradecanoylglycerol | cytoplasm | 2.7.8.5 | peg.1257 or peg.1788 | -
mnxr135939c3 | CMP + Phosphatidylglycerophosphate (ditetradec-7-enoyl, n-C14:1) <=> sn-glycerol 3-phosphate + CDP-1,2-ditetradec-7-enoylglycerol | cytoplasm | 2.7.8.5 | peg.1257 or peg.1788 | -
mnxr135940c3 | CMP + Phosphatidylglycerophosphate (dioctadec-11-enoyl, n-C18:1) <=> sn-glycerol 3-phosphate + CDP-1,2-dioctadec-11-enoylglycerol | cytoplasm | 2.7.8.5 | peg.1257 or peg.1788 | -
mnxr136202c3 | fa11coa + sn-glycerol 3-phosphate => CoA + 1-isoheptadecanoyl-sn-glycerol 3-phosphate | cytoplasm | 2.3.1.15 | - | -
mnxr136210c3 | fa11coa + 1-isoheptadecanoyl-sn-glycerol 3-phosphate => 1,2-diisoheptadecanoyl-sn-glycerol 3-phosphate + CoA | cytoplasm | 2.3.1.51 | - | -
mnxr136216c3 | CTP + 1,2-diisoheptadecanoyl-sn-glycerol 3-phosphate <=> diphosphate + CDP-1,2-diisoheptadecanoylglycerol | cytoplasm | 2.7.7.41 | - | -
mnxr136222c3 | L-serine + CDP-1,2-diisoheptadecanoylglycerol => CMP + Diisoheptadecanoylphosphatidylserine | cytoplasm | 2.7.8.8 | peg.394 | -
mnxr136228c3 | Diisoheptadecanoylphosphatidylserine <=> CO2 + Diisoheptadecanoylphosphatidylethanolamine | cytoplasm | 4.1.1.65 | peg.395 | -
mnxr136255c3 | CMP + Diisoheptadecanoylphosphatidylglycerophosphate <=> sn-glycerol 3-phosphate + CDP-1,2-diisoheptadecanoylglycerol | cytoplasm | 2.7.8.5 | peg.1257 or peg.1788 | -
mnxr136257c3 | CMP + Diisotetradecanoylphosphatidylglycerophosphate <=> sn-glycerol 3-phosphate + CDP-1,2-diisotetradecanoylglycerol | cytoplasm | 2.7.8.5 | peg.1257 or peg.1788 | -
mnxr136258c3 | CMP + Diisopentadecanoylphosphatidylglycerophosphate <=> sn-glycerol 3-phosphate + CDP-1,2-diisopentadecanoylglycerol | cytoplasm | 2.7.8.5 | peg.1257 or peg.1788 | -
mnxr136259c3 | CMP + Dianteisopentadecanoylphosphatidylglycerophosphate <=> sn-glycerol 3-phosphate + CDP-1,2-dianteisopentadecanoylglycerol | cytoplasm | 2.7.8.5 | peg.1257 or peg.1788 | -
mnxr136260c3 | CMP + Diisohexadecanoylphosphatidylglycerophosphate <=> sn-glycerol 3-phosphate + CDP-1,2-diisohexadecanoylglycerol | cytoplasm | 2.7.8.5 | peg.1257 or peg.1788 | -
mnxr145989c3 | CMP + Phosphatidylglycerophosphate dihexadecanoyl <=> sn-glycerol 3-phosphate + CDP-1,2-dihexadecanoylglycerol | cytoplasm | 2.7.8.5 | peg.1257 or peg.1788 | -
mnxr145991c3 | CMP + Phosphatidylglycerophosphate dihexadec-9-enoyl <=> sn-glycerol 3-phosphate + CDP-1,2-dihexadec-9-enoylglycerol | cytoplasm | 2.7.8.5 | peg.1257 or peg.1788 | -
mnxr145993c3 | CMP + Phosphatidylglycerophosphate dioctadecanoyl <=> sn-glycerol 3-phosphate + 1,2-dioctadecanoyl-sn-glycero-3-cytidine 5'-diphosphate | cytoplasm | 2.7.8.5 | peg.1257 or peg.1788 | -
mnxr146162c3 | 1,2-dioctadecanoyl-sn-glycero-3-cytidine 5'-diphosphate + L-serine => CMP + phosphatidylserine dioctadecanoyl | cytoplasm | 2.7.8.8 | peg.394 | -
mnxr146147c3 | CO2 + phosphatidylethanolamine dioctadecanoyl <=> phosphatidylserine dioctadecanoyl | cytoplasm | 4.1.1.65 | peg.395 | -
mnxr153311c3 | CTP + 1,2-dioctadecanoyl-sn-glycerol 3-phosphate <=> diphosphate + 1,2-dioctadecanoyl-sn-glycero-3-cytidine 5'-diphosphate | cytoplasm | 2.7.7.41 | - | -
mnxr135988c3 | CDP-1,2-dihexadec-9-enoylglycerol + L-serine => CMP + phosphatidylserine dihexadec-9-enoyl | cytoplasm | 2.7.8.8 | peg.394 | -
mnxr135983c3 | CO2 + phosphatidylethanolamine dihexadec-9enoyl <=> phosphatidylserine dihexadec-9-enoyl | cytoplasm | 4.1.1.65 | peg.395 | -
mnxr146160c3 | CDP-1,2-dihexadecanoylglycerol + L-serine => CMP + phosphatidylserine dihexadecanoyl | cytoplasm | 2.7.8.8 | peg.394 | -
mnxr146145c3 | CO2 + 1,2-dihexadecanoyl-sn-glycero-3-phosphoethanolamine <=> phosphatidylserine dihexadecanoyl | cytoplasm | 4.1.1.65 | peg.395 | -
mnxr136227c3 | L-serine + CDP-1,2-diisohexadecanoylglycerol => CMP + Diisohexadecanoylphosphatidylserine | cytoplasm | 2.7.8.8 | peg.394 | -
mnxr136233c3 | Diisohexadecanoylphosphatidylserine <=> CO2 + Diisohexadecanoylphosphatidylethanolamine | cytoplasm | 4.1.1.65 | peg.395 | -
mnxr136226c3 | L-serine + CDP-1,2-dianteisopentadecanoylglycerol => CMP + Dianteisopentadecanoylphosphatidylserine | cytoplasm | 2.7.8.8 | peg.394 | -
mnxr136232c3 | Dianteisopentadecanoylphosphatidylserine <=> CO2 + Dianteisopentadecanoylphosphatidylethanolamine | cytoplasm | 4.1.1.65 | peg.395 | -
mnxr136225c3 | L-serine + CDP-1,2-diisopentadecanoylglycerol => CMP + Diisopentadecanoylphosphatidylserine | cytoplasm | 2.7.8.8 | peg.394 | -
mnxr136231c3 | Diisopentadecanoylphosphatidylserine <=> CO2 + Diisopentadecanoylphosphatidylethanolamine | cytoplasm | 4.1.1.65 | peg.395 | -
mnxr136224c3 | L-serine + CDP-1,2-diisotetradecanoylglycerol => CMP + Diisotetradecanoylphosphatidylserine | cytoplasm | 2.7.8.8 | peg.394 | -
mnxr136230c3 | Diisotetradecanoylphosphatidylserine <=> CO2 + Diisotetradecanoylphosphatidylethanolamine | cytoplasm | 4.1.1.65 | peg.395 | -
mnxr135989c3 | CDP-1,2-dioctadec-11-enoylglycerol + L-serine => CMP + phosphatidylserine dioctadec-11-enoyl | cytoplasm | 2.7.8.8 | peg.394 | -
mnxr135984c3 | CO2 + phosphatidylethanolamine dioctadec-11-enoyl <=> phosphatidylserine dioctadec-11-enoyl | cytoplasm | 4.1.1.65 | peg.395 | -
mnxr135987c3 | CDP-1,2-ditetradec-7-enoylglycerol + L-serine => CMP + phosphatidylserine ditetradec-7-enoyl | cytoplasm | 2.7.8.8 | peg.394 | -
mnxr135982c3 | CO2 + phosphatidylethanolamine ditetradec-7-enoyl <=> phosphatidylserine ditetradec-7-enoyl | cytoplasm | 4.1.1.65 | peg.395 | -
mnxr135986c3 | CDP-1,2-ditetradecanoylglycerol + L-serine => CMP + phosphatidylserine ditetradecanoyl | cytoplasm | 2.7.8.8 | peg.394 | -
mnxr135981c3 | CO2 + phosphatidylethanolamine ditetradecanoyl <=> phosphatidylserine ditetradecanoyl | cytoplasm | 4.1.1.65 | peg.395 | -
mnxr134820c3 | ATP + CoA + fa11 => diphosphate + fa11coa + AMP | cytoplasm | 6.2.1.3 | peg.1743 or peg.383 | -
mnxr134951c3 | fa11coa + ACP <=> CoA + 15-methyl-hexa-decanoyl-ACP | cytoplasm | 2.3.1.0 | - | -
mnxr134858c3 | 4-methyl-3-hydroxy-hexanoyl-ACP <=> 4-methyl-trans-hex-2-enoyl-ACP + H2O | cytoplasm | 4.2.1.0 | - | -
mnxr134859c3 | NADPH + 4-methyl-trans-hex-2-enoyl-ACP => NADP(+) + 4-methyl-hexanoyl-ACP | cytoplasm | 1.3.1.0 | - | -
mnxr134857c3 | 4-methyl-3-hydroxy-hexanoyl-ACP + NADP(+) <=> 4-methyl-3-oxo-hexanoyl-ACP + NADPH | cytoplasm | 1.1.1.0 | peg.3005 | -
mnxr134861c3 | 6-methyl-3-hydroxy-octanoyl-ACP + NADP(+) <=> 6-methyl-3-oxo-octanoyl-ACP + NADPH | cytoplasm | 1.1.1.0 | peg.3005 | -
mnxr134865c3 | 8-methyl-3-hydroxy-decanoyl-ACP + NADP(+) <=> 8-methyl-3-oxo-decanoyl-ACP + NADPH | cytoplasm | 1.1.1.0 | peg.3005 | -
mnxr134869c3 | NADP(+) + 10-methyl-3-hydroxy-dodecanoyl-ACP <=> NADPH + 10-methyl-3-oxo-dodecanoyl-ACP | cytoplasm | 1.1.1.0 | peg.3005 | -
mnxr134873c3 | NADP(+) + 12-methyl-3-hydroxy-tetra-decanoyl-ACP <=> NADPH + 12-methyl-3-oxo-tetra-decanoyl-ACP | cytoplasm | 1.1.1.0 | peg.3005 | -
mnxr134877c3 | NADP(+) + 14-methyl-3-hydroxy-hexa-decanoyl-ACP <=> NADPH + 14-methyl-3-oxo-hexa-decanoyl-ACP | cytoplasm | 1.1.1.0 | peg.3005 | -
mnxr134882c3 | 5-methyl-3-hydroxy-hexanoyl-ACP + NADP(+) <=> 5-methyl-3-oxo-hexanoyl-ACP + NADPH | cytoplasm | 1.1.1.0 | peg.3005 | -
mnxr134886c3 | 7-methyl-3-hydroxy-octanoyl-ACP + NADP(+) <=> 7-methyl-3-oxo-octanoyl-ACP + NADPH | cytoplasm | 1.1.1.0 | peg.3005 | -
mnxr134890c3 | 9-methyl-3-hydroxy-decanoyl-ACP + NADP(+) <=> 9-methyl-3-oxo-decanoyl-ACP + NADPH | cytoplasm | 1.1.1.0 | peg.3005 | -
mnxr134894c3 | NADP(+) + 11-methyl-3-hydroxy-dodecanoyl-ACP <=> NADPH + 11-methyl-3-oxo-dodecanoyl-ACP | cytoplasm | 1.1.1.0 | peg.3005 | -
mnxr134898c3 | NADP(+) + 13-methyl-3-hydroxy-tetra-decanoyl-ACP <=> NADPH + 13-methyl-3-oxo-tetra-decanoyl-ACP | cytoplasm | 1.1.1.0 | peg.3005 | -
mnxr134902c3 | NADP(+) + 15-methyl-3-hydroxy-hexa-decanoyl-ACP <=> NADPH + 15-methyl-3-oxo-hexa-decanoyl-ACP | cytoplasm | 1.1.1.0 | peg.3005 | -
mnxr134907c3 | 4-methyl-3-hydroxy-pentanoyl-ACP + NADP(+) <=> 4-methyl-3-oxo-pentanoyl-ACP + NADPH | cytoplasm | 1.1.1.0 | peg.3005 | -
mnxr134911c3 | 6-methyl-3-hydroxy-heptanoyl-ACP + NADP(+) <=> 6-methyl-3-oxo-heptanoyl-ACP + NADPH | cytoplasm | 1.1.1.0 | peg.3005 | -
mnxr134915c3 | 8-methyl-3-hydroxy-nonanoyl-ACP + NADP(+) <=> 8-methyl-3-oxo-nonanoyl-ACP + NADPH | cytoplasm | 1.1.1.0 | peg.3005 | -
mnxr134919c3 | NADP(+) + 10-methyl-3-hydroxy-undecanoyl-ACP <=> NADPH + 10-methyl-3-oxo-undecanoyl-ACP | cytoplasm | 1.1.1.0 | peg.3005 | -
mnxr134923c3 | NADP(+) + 12-methyl-3-hydroxy-tridecanoyl-ACP <=> NADPH + 12-methyl-3-oxo-tridecanoyl-ACP | cytoplasm | 1.1.1.0 | peg.3005 | -
mnxr134927c3 | NADP(+) + 14-methyl-3-hydroxy-pentadecanoyl-ACP <=> NADPH + 14-methyl-3-oxo-pentadecanoyl-ACP | cytoplasm | 1.1.1.0 | peg.3005 | -
mnxr134956c3 | 3-Hydroxyoctodecanoyl-ACP + NADP(+) <=> 3-Oxooctodecanoyl-ACP + NADPH | cytoplasm | 1.1.1.0 | peg.3005 | -
mnxr136024c3 | CO2 + 2 NADP(+) + myristoyl-[acyl-carrier protein] + ACP + H2O <=> Dodecanoyl-ACP + Malonyl-acyl-carrierprotein- + 2 NADPH | cytoplasm | - | - | -
mnxr134856c3 | Malonyl-acyl-carrierprotein- + 2-methylbutyryl-ACP => 4-methyl-3-oxo-hexanoyl-ACP + CO2 + ACP | cytoplasm | 2.3.1.0 | - | -
mnxr134855c3 | (2S)-2-methylbutanoyl-CoA + ACP <=> CoA + 2-methylbutyryl-ACP | cytoplasm | 2.3.1.0 | - | -
mnxr134880c3 | 3-methylbutanoyl-CoA + ACP <=> isovaleryl-ACP + CoA | cytoplasm | 2.3.1.0 | - | -
mnxr134881c3 | isovaleryl-ACP + Malonyl-acyl-carrierprotein- => 5-methyl-3-oxo-hexanoyl-ACP + CO2 + ACP | cytoplasm | 2.3.1.0 | - | -
mnxr151376c3 | tetradecanoyl-CoA + ACP <=> CoA + myristoyl-[acyl-carrier protein] | cytoplasm | - | - | -
mnxr134860c3 | Malonyl-acyl-carrierprotein- + 4-methyl-hexanoyl-ACP => 6-methyl-3-oxo-octanoyl-ACP + CO2 + ACP | cytoplasm | 2.3.1.0 | - | -
mnxr134864c3 | Malonyl-acyl-carrierprotein- + 6-methyl-octanoyl-ACP => 8-methyl-3-oxo-decanoyl-ACP + CO2 + ACP | cytoplasm | 2.3.1.0 | - | -
mnxr134868c3 | Malonyl-acyl-carrierprotein- + 8-methyl-decanoyl-ACP => CO2 + ACP + 10-methyl-3-oxo-dodecanoyl-ACP | cytoplasm | 2.3.1.0 | - | -
mnxr134872c3 | Malonyl-acyl-carrierprotein- + 10-methyl-dodecanoyl-ACP => CO2 + ACP + 12-methyl-3-oxo-tetra-decanoyl-ACP | cytoplasm | 2.3.1.0 | - | -
mnxr134876c3 | 12-methyl-tetra-decanoyl-ACP + Malonyl-acyl-carrierprotein- => CO2 + ACP + 14-methyl-3-oxo-hexa-decanoyl-ACP | cytoplasm | 2.3.1.0 | - | -
mnxr134885c3 | Malonyl-acyl-carrierprotein- + 5-methyl-hexanoyl-ACP => 7-methyl-3-oxo-octanoyl-ACP + CO2 + ACP | cytoplasm | 2.3.1.0 | - | -
mnxr134889c3 | Malonyl-acyl-carrierprotein- + 7-methyl-octanoyl-ACP => 9-methyl-3-oxo-decanoyl-ACP + CO2 + ACP | cytoplasm | 2.3.1.0 | - | -
mnxr134893c3 | Malonyl-acyl-carrierprotein- + 9-methyl-decanoyl-ACP => CO2 + ACP + 11-methyl-3-oxo-dodecanoyl-ACP | cytoplasm | 2.3.1.0 | - | -
mnxr134897c3 | Malonyl-acyl-carrierprotein- + 11-methyl-dodecanoyl-ACP => CO2 + ACP + 13-methyl-3-oxo-tetra-decanoyl-ACP | cytoplasm | 2.3.1.0 | - | -
mnxr134901c3 | 13-methyl-tetra-decanoyl-ACP + Malonyl-acyl-carrierprotein- => CO2 + ACP + 15-methyl-3-oxo-hexa-decanoyl-ACP | cytoplasm | 2.3.1.0 | - | -
mnxr134862c3 | 6-methyl-3-hydroxy-octanoyl-ACP <=> 6-methyl-trans-oct-2-enoyl-ACP + H2O | cytoplasm | 4.2.1.0 | - | -
mnxr134863c3 | NADPH + 6-methyl-trans-oct-2-enoyl-ACP => NADP(+) + 6-methyl-octanoyl-ACP | cytoplasm | 1.3.1.0 | - | -
mnxr134866c3 | 8-methyl-3-hydroxy-decanoyl-ACP <=> 8-methyl-trans-dec-2-enoyl-ACP + H2O | cytoplasm | 4.2.1.0 | - | -
mnxr134867c3 | NADPH + 8-methyl-trans-dec-2-enoyl-ACP => NADP(+) + 8-methyl-decanoyl-ACP | cytoplasm | 1.3.1.0 | - | -
mnxr134870c3 | 10-methyl-trans-dodec-2-enoyl-ACP + H2O <=> 10-methyl-3-hydroxy-dodecanoyl-ACP | cytoplasm | 4.2.1.0 | - | -
mnxr134871c3 | NADPH + 10-methyl-trans-dodec-2-enoyl-ACP => NADP(+) + 10-methyl-dodecanoyl-ACP | cytoplasm | 1.3.1.0 | - | -
mnxr134874c3 | 12-methyl-trans-tetra-dec-2-enoyl-ACP + H2O <=> 12-methyl-3-hydroxy-tetra-decanoyl-ACP | cytoplasm | 4.2.1.0 | - | -
mnxr134875c3 | NADPH + 12-methyl-trans-tetra-dec-2-enoyl-ACP => NADP(+) + 12-methyl-tetra-decanoyl-ACP | cytoplasm | 1.3.1.0 | - | -
mnxr134878c3 | 14-methyl-trans-hexa-dec-2-enoyl-ACP + H2O <=> 14-methyl-3-hydroxy-hexa-decanoyl-ACP | cytoplasm | 4.2.1.0 | - | -
mnxr134883c3 | 5-methyl-3-hydroxy-hexanoyl-ACP <=> 5-methyl-trans-hex-2-enoyl-ACP + H2O | cytoplasm | 4.2.1.0 | - | -
mnxr134884c3 | NADPH + 5-methyl-trans-hex-2-enoyl-ACP => NADP(+) + 5-methyl-hexanoyl-ACP | cytoplasm | 1.3.1.0 | - | -
mnxr134887c3 | 7-methyl-3-hydroxy-octanoyl-ACP <=> 7-methyl-trans-oct-2-enoyl-ACP + H2O | cytoplasm | 4.2.1.0 | - | -
mnxr134888c3 | NADPH + 7-methyl-trans-oct-2-enoyl-ACP => NADP(+) + 7-methyl-octanoyl-ACP | cytoplasm | 1.3.1.0 | - | -
mnxr134891c3 | 9-methyl-3-hydroxy-decanoyl-ACP <=> 9-methyl-trans-dec-2-enoyl-ACP + H2O | cytoplasm | 4.2.1.0 | - | -
mnxr134892c3 | NADPH + 9-methyl-trans-dec-2-enoyl-ACP => NADP(+) + 9-methyl-decanoyl-ACP | cytoplasm | 1.3.1.0 | - | -
mnxr134895c3 | 11-methyl-trans-dodec-2-enoyl-ACP + H2O <=> 11-methyl-3-hydroxy-dodecanoyl-ACP | cytoplasm | 4.2.1.0 | - | -
mnxr134896c3 | NADPH + 11-methyl-trans-dodec-2-enoyl-ACP => NADP(+) + 11-methyl-dodecanoyl-ACP | cytoplasm | 1.3.1.0 | - | -
mnxr134899c3 | 13-methyl-trans-tetra-dec-2-enoyl-ACP + H2O <=> 13-methyl-3-hydroxy-tetra-decanoyl-ACP | cytoplasm | 4.2.1.0 | - | -
mnxr134900c3 | NADPH + 13-methyl-trans-tetra-dec-2-enoyl-ACP => NADP(+) + 13-methyl-tetra-decanoyl-ACP | cytoplasm | 1.3.1.0 | - | -
mnxr134903c3 | 15-methyl-trans-hexa-dec-2-enoyl-ACP + H2O <=> 15-methyl-3-hydroxy-hexa-decanoyl-ACP | cytoplasm | 4.2.1.0 | - | -
mnxr134935c3 | NADH + 14-methyl-trans-hexa-dec-2-enoyl-ACP => 14-methyl-hexa-decanoyl-ACP + NAD(+) | cytoplasm | 1.3.1.0 | - | -
mnxr136762c3 | N-formylmethanofuran + NAD(+) + H2O => NADH + CO2 + methanofuran | cytoplasm | 1.2.99.5 | (peg.1294 and peg.1295 and peg.1296 and peg.1297 and peg.2320 and peg.2321) or (peg.2424 and peg.2425 and peg.2426) | -
mnxr134941c3 | NADH + 15-methyl-trans-hexa-dec-2-enoyl-ACP => 15-methyl-hexa-decanoyl-ACP + NAD(+) | cytoplasm | 1.3.1.0 | - | -
mnxr135018c3 | alpha-D-glucose 1-phosphate + glycogen(n-1) <=> Glycogen + phosphate | cytoplasm | - | peg.2544 or peg.2957 | -
mnxr135089c3 | acetyl-CoA + CO2 + a reduced ferredoxin [iron-sulfur] cluster <=> an oxidized ferredoxin [iron-sulfur] cluster + pyruvate + CoA | cytoplasm | 1.2.7.1 | peg.1010 and peg.1011 and peg.1012 and peg.1013 | -
mnxr135980c3 | CO2 + phosphatidylethanolamine didodecanoyl <=> phosphatidylserine didodecanoyl | cytoplasm | 4.1.1.65 | peg.395 | -
mnxr135985c3 | CDP-1,2-didodecanoylglycerol + L-serine => CMP + phosphatidylserine didodecanoyl | cytoplasm | 2.7.8.8 | peg.394 | -
mnxr135993c3 | inner core oligosaccharide-lipid A with Kdo(III) (E. coli) + dTDP-beta-L-rhamnose <=> dTDP + inner core oligosaccharide lipid A | cytoplasm | - | - | -
mnxr144621c3 | UDP + galactosyl-inner core polysaccharide-lipid A <=> UDP-alpha-D-glucose + inner core oligosaccharide lipid A | cytoplasm | - | - | -
mnxr152164c3 | UDP + H(+) + galactosyl-glucosyl-inner core oligosaccharide lipid A <=> UDP-alpha-D-glucose + galactosyl-inner core polysaccharide-lipid A | cytoplasm | - | - | -
mnxr152175c3 | UDP + H(+) + glucosyl-galactosyl-glucosyl-inner core oligosaccharide lipid A <=> UDP-alpha-D-glucose + galactosyl-glucosyl-inner core oligosaccharide lipid A | cytoplasm | - | - | -
mnxr152177c3 | UDP + H(+) + glucosyl-glucosyl-galactosyl-glucosyl-inner core oligosaccharide lipid A <=> UDP-alpha-D-glucose + glucosyl-galactosyl-glucosyl-inner core oligosaccharide lipid A | cytoplasm | - | - | -
mnxr136033c3 | ATP + octadecenoate + CoA => (9Z)-octadecenoyl-CoA + diphosphate + AMP | cytoplasm | - | peg.1743 or peg.383 | -
mnxr136034c3 | ATP + CoA + hexadecenoate => diphosphate + hexadecenoyl-CoA + AMP | cytoplasm | - | peg.1743 or peg.383 | -
mnxr137144c3 | L-alanine + L-threonine <=> Ala L Thr L + H2O | cytoplasm | - | peg.1322 or peg.2756 or peg.3534 | -
mnxr140947c3 | L-aspartate + H(+) + glycine <=> Gly-Asp + H2O | cytoplasm | 3.4.13.18 | peg.1322 or peg.2756 or peg.3534 | -
mnxr145191c3 | ADP-L-glycero-beta-D-manno-heptose + glucosyl-glucosyl-galactosyl-glucosyl-inner core oligosaccharide lipid A <=> H(+) + ADP + core oligosaccharide lipid A | cytoplasm | - | - | -
mnxr145671c3 | CMP + inner core oligosaccharide-lipid A with Kdo(III) (E. coli) + 3 H(+) <=> CMP-3-deoxy-alpha-D-manno-octulosonic acid + phospho-heptosyl-phospho-heptosyl-heptosyl-Kdo2-lipidA | cytoplasm | - | - | -
mnxr146077c3 | octadecanoate + PA(0:0/18:0) <=> 1,2-dioctadecanoyl-sn-glycerol 3-phosphate + H2O | cytoplasm | 3.1.1.32 | - | -
mnxr146117c3 | (2E,6E,10E,14E)-geranylfarnesyl diphosphate + isopentenyl diphosphate => diphosphate + all-trans-hexaprenyl diphosphate | cytoplasm | 2.5.1.-, 2.5.1.33 | peg.1400 or peg.573 | -
mnxr145197c3 | all-trans-hexaprenyl diphosphate + isopentenyl diphosphate => diphosphate + all-trans-heptaprenyl diphosphate | cytoplasm | 2.5.1.-, 2.5.1.30 | peg.1400 or peg.573 | -
mnxr109713c3 | all-trans-heptaprenyl diphosphate + isopentenyl diphosphate => diphosphate + all-trans-octaprenyl diphosphate | cytoplasm | 2.5.1.- | peg.1400 or peg.573 | -
mnxr146214c3 | diphosphate + H(+) + 2 ADP + hydrogenobyrinate a,c-diamide + 2 L-glutamate <=> 2 L-glutamine + 2 ATP + hydrogenobyrinate + H2O | cytoplasm | - | peg.1198 or peg.1726 or peg.524 | -
mnxr123345c3 | L-alanine + L-glutamine <=> L-alanyl-L-glutamine + H2O | cytoplasm | 3.4.13.18 | peg.1322 or peg.2756 or peg.3534 | -
mnxr123351c3 | glycine + L-glutamine <=> glycyl-L-glutamine + H2O | cytoplasm | 3.4.13.18 | peg.1322 or peg.2756 or peg.3534 | -
mnxr146541c3 | H2O2 + Thioredoxin => trdox + 2 H2O | cytoplasm | 1.11.1.- | peg.2081 or peg.2235 or peg.2300 or peg.2646 or peg.2788 or peg.3170 or peg.848 | -
mnxr152929c3 | thiosulfate + O-acetyl-L-serine + Thioredoxin <=> acetate + sulfite + trdox + L-cysteine | cytoplasm | 2.5.1.47, 2.5.1.49 | peg.2687 | -
mnxr137157c3 | glycine + L-cysteine <=> Gly-Cys + H2O | cytoplasm | 3.4.11.2 | peg.1322 or peg.2756 or peg.3534 | -
mnxr151487c3 | glycine + L-tyrosine <=> Gly-Tyr + H2O | cytoplasm | 3.4.11.2 | peg.1322 or peg.2756 or peg.3534 | -
mnxr151576c3 | H(+) + 2-oxoglutarate + isochorismate => CO2 + pyruvate + (1R,6R)-6-hydroxy-2-succinyl-cyclohexa-2,4-diene-1-carboxylate | cytoplasm | 2.2.1.9, 2.5.1.64, 4.1.1.71, 4.1.3.-, 4.2.99.20 | - | -
mnxr152181c3 | glycine + L-phenylalanine <=> Gly-Phe + H2O | cytoplasm | 3.4.11.2 | peg.1322 or peg.2756 or peg.3534 | -
mnxr153227c3 | (S)-S-adenosyl-L-methionine + Co-sirohydrochlorin <=> S-adenosyl-L-homocysteine + Co-precorrin-3 | cytoplasm | 2.1.1.151 | peg.842 | -
mnxr189532c3 | (heptosyl)2-Kdo2-lipid A + ATP <=> H(+) + ADP + phospho-heptosyl-heptosyl-Kdo2-lipidA | cytoplasm | - | - | -
mnxr191114c3 | L-leucine + glycine <=> Gly-Leu + H2O | cytoplasm | 3.4.11.1, 3.4.11.2 | peg.1322 or peg.2756 or peg.3534 | -
mnxr152741c3 | acetyl-CoA + Carboxybiotin-carboxyl-carrier protein <=> malonyl-CoA + Holo-[carboxylase] | cytoplasm | 2.1.3.15, 6.4.1.2 | - | -
mnxr153113c3 | ATP + hydrogencarbonate + Holo-[carboxylase] <=> ADP + Carboxybiotin-carboxyl-carrier protein + phosphate | cytoplasm | 6.3.4.14 | peg.1898 | -